# Biosynthesis of secondary metabolites - Pseudomonas sp. Os17 (part 1 of 3)
KEGG pathway psos01110
Organism: Pseudomonas sp. Os17 (Prokaryotes > Bacteria > other Gammaproteobacteria > Pseudomonas)
Projected from a reference pathway through KEGG orthologs, so not all of it need apply to this organism.
Class: Pathway map

[Valine/isoleucine biosynthesis, pyruvate => valine / 2-oxobutanoate => isoleucine (module M00019, complete in this genome)]
1. Pyruvate <=> (S)-2-Acetolactate. (S)-2-Acetolactate + CO2 <=> 2 Pyruvate (R00226, EC 2.2.1.6). Catalysed by acetolactate synthase I/II/III large subunit: POS17_4789, PFL_5018 (POS17_5000), POS17_5222; acetolactate synthase I/III small subunit: ilvH (POS17_5221).
2. (S)-2-Acetolactate <=> 3-Hydroxy-3-methyl-2-oxobutanoic acid (R05071, EC 1.1.1.86). Catalysed by ketol-acid reductoisomerase: POS17_5220.
3. 3-Hydroxy-3-methyl-2-oxobutanoic acid <=> (R)-2,3-Dihydroxy-3-methylbutanoate. (R)-2,3-Dihydroxy-3-methylbutanoate + NADP+ <=> 3-Hydroxy-3-methyl-2-oxobutanoic acid + NADPH + H+ (R04440, EC 1.1.1.86). Catalysed by ketol-acid reductoisomerase: POS17_5220.
- Alternative to steps 2-3: (S)-2-Acetolactate => (R)-2,3-Dihydroxy-3-methylbutanoate. (R)-2,3-Dihydroxy-3-methylbutanoate + NADP+ <=> (S)-2-Acetolactate + NADPH + H+ (R04439, EC 1.1.1.86). Catalysed by ketol-acid reductoisomerase: POS17_5220.
4. (R)-2,3-Dihydroxy-3-methylbutanoate <=> 3-Methyl-2-oxobutanoic acid. (R)-2,3-Dihydroxy-3-methylbutanoate <=> 3-Methyl-2-oxobutanoic acid + H2O (R04441, EC 4.2.1.9). Catalysed by dihydroxy-acid dehydratase: POS17_5821.
5. 3-Methyl-2-oxobutanoic acid <=> L-Valine. L-Valine + 2-Oxoglutarate <=> 3-Methyl-2-oxobutanoic acid + L-Glutamate (R01214, EC 2.6.1.42). Catalysed by branched-chain amino acid aminotransferase: POS17_2532.
6. New starting compound: 2-Oxobutanoate <=> (S)-2-Aceto-2-hydroxybutanoate. Pyruvate + 2-Oxobutanoate <=> (S)-2-Aceto-2-hydroxybutanoate + CO2 (R08648, EC 2.2.1.6). Catalysed by acetolactate synthase I/II/III large subunit: POS17_4789, PFL_5018, POS17_5222; acetolactate synthase I/III small subunit: ilvH.
7. (S)-2-Aceto-2-hydroxybutanoate <=> (R)-3-Hydroxy-3-methyl-2-oxopentanoate (R05069, EC 1.1.1.86). Catalysed by ketol-acid reductoisomerase: POS17_5220.
8. (R)-3-Hydroxy-3-methyl-2-oxopentanoate <=> (R)-2,3-Dihydroxy-3-methylpentanoate. (R)-2,3-Dihydroxy-3-methylpentanoate + NADP+ <=> (R)-3-Hydroxy-3-methyl-2-oxopentanoate + NADPH + H+ (R05068, EC 1.1.1.86). Catalysed by ketol-acid reductoisomerase: POS17_5220.
9. (R)-2,3-Dihydroxy-3-methylpentanoate <=> (S)-3-Methyl-2-oxopentanoic acid. (R)-2,3-Dihydroxy-3-methylpentanoate <=> (S)-3-Methyl-2-oxopentanoic acid + H2O (R05070, EC 4.2.1.9). Catalysed by dihydroxy-acid dehydratase: POS17_5821.
10. (S)-3-Methyl-2-oxopentanoic acid <=> L-Isoleucine. L-Isoleucine + 2-Oxoglutarate <=> (S)-3-Methyl-2-oxopentanoic acid + L-Glutamate (R02199, EC 2.6.1.42). Catalysed by branched-chain amino acid aminotransferase: POS17_2532.

[Heme biosynthesis, plants and bacteria, glutamate => heme (module M00121, complete in this genome)]
1. L-Glutamate <=> L-Glutamyl-tRNA(Glu). tRNA(Glu) + L-Glutamate + ATP <=> L-Glutamyl-tRNA(Glu) + Diphosphate + AMP (R05578, EC 6.1.1.17). Catalysed by glutamyl-tRNA synthetase: gltX (POS17_2019).
2. L-Glutamyl-tRNA(Glu) <=> (S)-4-Amino-5-oxopentanoate. L-Glutamyl-tRNA(Glu) + NADPH + H+ <=> (S)-4-Amino-5-oxopentanoate + tRNA(Glu) + NADP+ (R04109, EC 1.2.1.70). Catalysed by glutamyl-tRNA reductase: hemA (POS17_5123).
3. (S)-4-Amino-5-oxopentanoate <=> 5-Aminolevulinate. 5-Aminolevulinate <=> (S)-4-Amino-5-oxopentanoate (R02272, EC 5.4.3.8). Catalysed by glutamate-1-semialdehyde 2,1-aminomutase: POS17_2854, POS17_5387.
4. 5-Aminolevulinate <=> Porphobilinogen. 2 5-Aminolevulinate <=> Porphobilinogen + 2 H2O (R00036, EC 4.2.1.24). Catalysed by porphobilinogen synthase: hemB_1 (POS17_2279), POS17_5935.
5. Porphobilinogen <=> Hydroxymethylbilane. 4 Porphobilinogen + H2O <=> Hydroxymethylbilane + 4 Ammonia (R00084, EC 2.5.1.61). Catalysed by hydroxymethylbilane synthase: hemC (POS17_5957).
6. Hydroxymethylbilane <=> Uroporphyrinogen III. Hydroxymethylbilane <=> Uroporphyrinogen III + H2O (R03165, EC 4.2.1.75). Catalysed by uroporphyrinogen-III synthase: POS17_5956.
7. Uroporphyrinogen III <=> Coproporphyrinogen III. Uroporphyrinogen III <=> Coproporphyrinogen III + 4 CO2 (R03197, EC 4.1.1.37). Catalysed by uroporphyrinogen decarboxylase: hemE (POS17_0447).
8. Coproporphyrinogen III <=> Protoporphyrinogen IX. Coproporphyrinogen III + Oxygen <=> Protoporphyrinogen IX + 2 CO2 + 2 H2O (R03220, EC 1.3.3.3). Catalysed by coproporphyrinogen III oxidase: POS17_0030. Alternatively: Coproporphyrinogen III + 2 S-Adenosyl-L-methionine <=> Protoporphyrinogen IX + 2 CO2 + 2 L-Methionine + 2 5'-Deoxyadenosine (R06895, EC 1.3.98.3). Catalysed by oxygen-independent coproporphyrinogen III oxidase: POS17_1931.
9. Protoporphyrinogen IX => Protoporphyrin. Protoporphyrinogen IX + 3 Acceptor <=> Protoporphyrin + 3 Reduced acceptor (R12605, EC 1.3.99.-). Catalysed by protoporphyrinogen IX oxidase: POS17_5552.
10. Protoporphyrin <=> Heme. Protoporphyrin + Fe2+ <=> Heme + 2 H+ (R00310, EC 4.98.1.1). Catalysed by protoporphyrin/coproporphyrin ferrochelatase: hemH (POS17_5104).

[Riboflavin biosynthesis, plants and bacteria, GTP => riboflavin/FMN/FAD (module M00125, complete in this genome)]
1. GTP <=> 2,5-Diamino-6-(5-phospho-D-ribosylamino)pyrimidin-4(3H)-one. GTP + 4 H2O <=> Formate + 2,5-Diamino-6-(5-phospho-D-ribosylamino)pyrimidin-4(3H)-one + 2 Orthophosphate (R00425, EC 3.5.4.25). Catalysed by GTP cyclohydrolase II: ribA (POS17_5462); 3,4-dihydroxy 2-butanone 4-phosphate synthase / GTP cyclohydrolase II: ribB (POS17_5469).
2. 2,5-Diamino-6-(5-phospho-D-ribosylamino)pyrimidin-4(3H)-one <=> 5-Amino-6-(5'-phosphoribosylamino)uracil. 2,5-Diamino-6-(5-phospho-D-ribosylamino)pyrimidin-4(3H)-one + H2O <=> 5-Amino-6-(5'-phosphoribosylamino)uracil + Ammonia (R03459, EC 3.5.4.26). Catalysed by diaminohydroxyphosphoribosylaminopyrimidine deaminase / 5-amino-6-(5-phosphoribosylamino)uracil reductase: ribD_2 (POS17_5471).
3. 5-Amino-6-(5'-phosphoribosylamino)uracil <=> 5-Amino-6-(5'-phospho-D-ribitylamino)uracil. 5-Amino-6-(5'-phospho-D-ribitylamino)uracil + NADP+ <=> 5-Amino-6-(5'-phosphoribosylamino)uracil + NADPH + H+ (R03458, EC 1.1.1.193). Catalysed by diaminohydroxyphosphoribosylaminopyrimidine deaminase / 5-amino-6-(5-phosphoribosylamino)uracil reductase: ribD_2.
4. 5-Amino-6-(5'-phospho-D-ribitylamino)uracil <=> 5-Amino-6-(1-D-ribitylamino)uracil. 5-Amino-6-(5'-phospho-D-ribitylamino)uracil + H2O <=> 5-Amino-6-(1-D-ribitylamino)uracil + Orthophosphate (R07280, EC 3.1.3.104). Catalysed by FMN hydrolase / 5-amino-6-(5-phospho-D-ribitylamino)uracil phosphatase: POS17_5973.
5. New starting compound: D-Ribulose 5-phosphate <=> L-3,4-Dihydroxybutan-2-one 4-phosphate. D-Ribulose 5-phosphate <=> L-3,4-Dihydroxybutan-2-one 4-phosphate + Formate (R07281, EC 4.1.99.12). Catalysed by 3,4-dihydroxy 2-butanone 4-phosphate synthase / GTP cyclohydrolase II: ribB.
6. 5-Amino-6-(1-D-ribitylamino)uracil + L-3,4-Dihydroxybutan-2-one 4-phosphate <=> 6,7-Dimethyl-8-(D-ribityl)lumazine. 5-Amino-6-(1-D-ribitylamino)uracil + L-3,4-Dihydroxybutan-2-one 4-phosphate <=> 6,7-Dimethyl-8-(D-ribityl)lumazine + 2 H2O + Orthophosphate (R04457, EC 2.5.1.78). Catalysed by 6,7-dimethyl-8-ribityllumazine synthase: POS17_4574, ribH (POS17_5468).
7. 6,7-Dimethyl-8-(D-ribityl)lumazine <=> Riboflavin. 2 6,7-Dimethyl-8-(D-ribityl)lumazine <=> Riboflavin + 5-Amino-6-(1-D-ribitylamino)uracil (R00066, EC 2.5.1.9). Catalysed by riboflavin synthase: POS17_5470.
8. Riboflavin <=> FMN. ATP + Riboflavin <=> ADP + FMN (R00549, EC 2.7.1.26). Catalysed by riboflavin kinase / FMN adenylyltransferase: POS17_5285.
9. FMN <=> FAD. ATP + FMN <=> Diphosphate + FAD (R00161, EC 2.7.7.2). Catalysed by riboflavin kinase / FMN adenylyltransferase: POS17_5285.

[Histidine biosynthesis, PRPP => histidine (module M00026, complete in this genome)]
1. 5-Phospho-alpha-D-ribose 1-diphosphate <=> 1-(5-Phospho-D-ribosyl)-ATP. 1-(5-Phospho-D-ribosyl)-ATP + Diphosphate <=> ATP + 5-Phospho-alpha-D-ribose 1-diphosphate (R01071, EC 2.4.2.17). Catalysed by ATP phosphoribosyltransferase: hisG (POS17_0934); ATP phosphoribosyltransferase regulatory subunit: hisZ (POS17_0563).
2. 1-(5-Phospho-D-ribosyl)-ATP <=> Phosphoribosyl-AMP. 1-(5-Phospho-D-ribosyl)-ATP + H2O <=> Phosphoribosyl-AMP + Diphosphate (R04035, EC 3.6.1.31). Catalysed by phosphoribosyl-ATP pyrophosphohydrolase: hisE (POS17_0414).
3. Phosphoribosyl-AMP <=> 5-(5-Phospho-D-ribosylaminoformimino)-1-(5-phosphoribosyl)-imidazole-4-carboxamide. Phosphoribosyl-AMP + H2O <=> 5-(5-Phospho-D-ribosylaminoformimino)-1-(5-phosphoribosyl)-imidazole-4-carboxamide (R04037, EC 3.5.4.19). Catalysed by phosphoribosyl-AMP cyclohydrolase: hisI (POS17_0415), POS17_6143.
4. 5-(5-Phospho-D-ribosylaminoformimino)-1-(5-phosphoribosyl)-imidazole-4-carboxamide <=> N-(5'-Phospho-D-1'-ribulosylformimino)-5-amino-1-(5''-phospho-D-ribosyl)-4-imidazolecarboxamide (R04640, EC 5.3.1.16). Catalysed by phosphoribosylformimino-5-aminoimidazole carboxamide ribotide isomerase: hisA (POS17_0359).
5. N-(5'-Phospho-D-1'-ribulosylformimino)-5-amino-1-(5''-phospho-D-ribosyl)-4-imidazolecarboxamide <=> D-erythro-1-(Imidazol-4-yl)glycerol 3-phosphate. N-(5'-Phospho-D-1'-ribulosylformimino)-5-amino-1-(5''-phospho-D-ribosyl)-4-imidazolecarboxamide + L-Glutamine <=> D-erythro-1-(Imidazol-4-yl)glycerol 3-phosphate + 1-(5'-Phosphoribosyl)-5-amino-4-imidazolecarboxamide + L-Glutamate (R04558, EC 4.3.2.10). Catalysed by imidazole glycerol-phosphate synthase subunit HisF: POS17_0360; imidazole glycerol-phosphate synthase subunit HisH: hisH (POS17_0357).
6. D-erythro-1-(Imidazol-4-yl)glycerol 3-phosphate <=> 3-(Imidazol-4-yl)-2-oxopropyl phosphate. D-erythro-1-(Imidazol-4-yl)glycerol 3-phosphate <=> 3-(Imidazol-4-yl)-2-oxopropyl phosphate + H2O (R03457, EC 4.2.1.19). Catalysed by imidazoleglycerol-phosphate dehydratase: hisB (POS17_0356).
7. 3-(Imidazol-4-yl)-2-oxopropyl phosphate <=> L-Histidinol phosphate. L-Histidinol phosphate + 2-Oxoglutarate <=> 3-(Imidazol-4-yl)-2-oxopropyl phosphate + L-Glutamate (R03243, EC 2.6.1.9). Catalysed by histidinol-phosphate aminotransferase: POS17_0936, hisC_2 (POS17_4387).
8. L-Histidinol phosphate <=> L-Histidinol. Reaction R03013. No gene is listed for this step.
9. L-Histidinol <=> L-Histidinal. L-Histidinol + NAD+ <=> L-Histidinal + NADH + H+ (R03012, EC 1.1.1.23). Catalysed by histidinol dehydrogenase: hisD (POS17_0935).
10. L-Histidinal <=> L-Histidine. L-Histidinal + H2O + NAD+ <=> L-Histidine + NADH + H+ (R01163, EC 1.1.1.23). Catalysed by histidinol dehydrogenase: hisD.

[Ubiquinone biosynthesis, prokaryotes, chorismate (+ polyprenyl-PP) => ubiquinol (module M00117, complete in this genome)]
1. Chorismate <=> 4-Hydroxybenzoate. 4-Hydroxybenzoate + Pyruvate <=> Chorismate (R01302, EC 4.1.3.40). Catalysed by chorismate lyase: POS17_6066.
2. 4-Hydroxybenzoate + all-trans-Polyprenyl diphosphate <=> 4-Hydroxy-3-polyprenylbenzoate. all-trans-Polyprenyl diphosphate + 4-Hydroxybenzoate <=> 4-Hydroxy-3-polyprenylbenzoate + Diphosphate (R05000, EC 2.5.1.39). Catalysed by 4-hydroxybenzoate polyprenyltransferase: BPP0100 (POS17_0037), ubiA (POS17_6067).
3. 4-Hydroxy-3-polyprenylbenzoate <=> 2-Polyprenylphenol. 2-Polyprenylphenol + CO2 <=> 4-Hydroxy-3-polyprenylbenzoate (R04985, EC 4.1.1.98). Catalysed by 4-hydroxy-3-polyprenylbenzoate decarboxylase: POS17_5925; flavin prenyltransferase: POS17_5424.
4. 2-Polyprenylphenol <=> 2-Polyprenyl-6-hydroxyphenol. 2-Polyprenylphenol + NADPH + H+ + Oxygen <=> 2-Polyprenyl-6-hydroxyphenol + NADP+ + H2O (R08768, EC 1.14.13.240). Catalysed by 2-polyprenylphenol 6-hydroxylase: POS17_5908.
5. 2-Polyprenyl-6-hydroxyphenol <=> 2-Polyprenyl-6-methoxyphenol. 2-Polyprenyl-6-hydroxyphenol + S-Adenosyl-L-methionine <=> 2-Polyprenyl-6-methoxyphenol + S-Adenosyl-L-homocysteine (R08769, EC 2.1.1.222). Catalysed by 2-polyprenyl-6-hydroxyphenyl methylase / 3-demethylubiquinone-9 3-methyltransferase: ubiG (POS17_4393).
6. 2-Polyprenyl-6-methoxyphenol <=> 2-Methoxy-6-all-trans-polyprenyl-1,4-benzoquinol. 2-Polyprenyl-6-methoxyphenol + Oxygen <=> 2-Methoxy-6-all-trans-polyprenyl-1,4-benzoquinol + H2O (R12658, EC 1.14.13.-). Catalysed by 2-octaprenyl-6-methoxyphenol hydroxylase: POS17_5910.
7. 2-Methoxy-6-all-trans-polyprenyl-1,4-benzoquinol <=> 5-Methoxy-2-methyl-3-(all-trans-polyprenyl)benzene-1,4-diol. S-Adenosyl-L-methionine + 2-Methoxy-6-all-trans-polyprenyl-1,4-benzoquinol <=> S-Adenosyl-L-homocysteine + 5-Methoxy-2-methyl-3-(all-trans-polyprenyl)benzene-1,4-diol (R09737, EC 2.1.1.201). Catalysed by demethylmenaquinone methyltransferase / 2-methoxy-6-polyprenyl-1,4-benzoquinol methylase: ubiE (POS17_0418).
8. 5-Methoxy-2-methyl-3-(all-trans-polyprenyl)benzene-1,4-diol <=> 3-Demethylubiquinol. 5-Methoxy-2-methyl-3-(all-trans-polyprenyl)benzene-1,4-diol + Reduced acceptor + Oxygen <=> 3-Demethylubiquinol + Acceptor + H2O (R12067, EC 1.14.99.60). Catalysed by 3-demethoxyubiquinol 3-hydroxylase: POS17_5557.
9. 3-Demethylubiquinol <=> Ubiquinol. S-Adenosyl-L-methionine + 3-Demethylubiquinol <=> S-Adenosyl-L-homocysteine + Ubiquinol (R12657, EC 2.1.1.64). Catalysed by 2-polyprenyl-6-hydroxyphenyl methylase / 3-demethylubiquinone-9 3-methyltransferase: ubiG.

[Siroheme biosynthesis, glutamyl-tRNA => siroheme (module M00846, complete in this genome)]
1. L-Glutamyl-tRNA(Glu) <=> (S)-4-Amino-5-oxopentanoate. Reaction R04109 (hemA), as in step 2 of module M00121.
2. (S)-4-Amino-5-oxopentanoate <=> 5-Aminolevulinate. Reaction R02272 (POS17_2854, POS17_5387), as in step 3 of module M00121.
3. 5-Aminolevulinate <=> Porphobilinogen. Reaction R00036 (hemB_1, POS17_5935), as in step 4 of module M00121.
4. Porphobilinogen <=> Hydroxymethylbilane. Reaction R00084 (hemC), as in step 5 of module M00121.
5. Hydroxymethylbilane <=> Uroporphyrinogen III. Reaction R03165 (POS17_5956), as in step 6 of module M00121.
6. Uroporphyrinogen III <=> Precorrin 2. 2 S-Adenosyl-L-methionine + Uroporphyrinogen III <=> 2 S-Adenosyl-L-homocysteine + Precorrin 2 (R03194, EC 2.1.1.107). Catalysed by uroporphyrin-III C-methyltransferase / precorrin-2 dehydrogenase / sirohydrochlorin ferrochelatase: cobA (POS17_3995); uroporphyrin-III C-methyltransferase: POS17_1885; uroporphyrin-III C-methyltransferase: hemX (POS17_5955).
7. Precorrin 2 <=> Sirohydrochlorin. Precorrin 2 + NAD+ <=> Sirohydrochlorin + NADH + H+ (R03947, EC 1.3.1.76). Catalysed by uroporphyrin-III C-methyltransferase / precorrin-2 dehydrogenase / sirohydrochlorin ferrochelatase: cobA.
8. Sirohydrochlorin <=> Siroheme. Siroheme + 2 H+ <=> Fe2+ + Sirohydrochlorin (R02864, EC 4.99.1.4). Catalysed by uroporphyrin-III C-methyltransferase / precorrin-2 dehydrogenase / sirohydrochlorin ferrochelatase: cobA.

[Shikimate pathway, phosphoenolpyruvate + erythrose-4P => chorismate (module M00022, complete in this genome)]
1. Phosphoenolpyruvate + D-Erythrose 4-phosphate <=> 2-Dehydro-3-deoxy-D-arabino-heptonate 7-phosphate. Phosphoenolpyruvate + D-Erythrose 4-phosphate + H2O <=> 2-Dehydro-3-deoxy-D-arabino-heptonate 7-phosphate + Orthophosphate (R01826, EC 2.5.1.54). Catalysed by 3-deoxy-7-phosphoheptulonate synthase: POS17_3734, POS17_4330, POS17_4348.
2. 2-Dehydro-3-deoxy-D-arabino-heptonate 7-phosphate <=> 3-Dehydroquinate. 2-Dehydro-3-deoxy-D-arabino-heptonate 7-phosphate <=> 3-Dehydroquinate + Orthophosphate (R03083, EC 4.2.3.4). Catalysed by 3-dehydroquinate synthase: aroB (POS17_0443), POS17_5487.
3. 3-Dehydroquinate <=> 3-Dehydroshikimate. 3-Dehydroquinate <=> 3-Dehydroshikimate + H2O (R03084, EC 4.2.1.10). Catalysed by 3-dehydroquinate dehydratase II: POS17_0665, POS17_5341.
4. 3-Dehydroshikimate <=> Shikimate. Shikimate + NADP+ <=> 3-Dehydroshikimate + NADPH + H+ (R02413, EC 1.1.1.25). Catalysed by shikimate dehydrogenase: aroE (POS17_0031), POS17_4103.
5. Shikimate <=> Shikimate 3-phosphate. ATP + Shikimate <=> ADP + Shikimate 3-phosphate (R02412, EC 2.7.1.71). Catalysed by shikimate kinase: aroK (POS17_0442).
6. Shikimate 3-phosphate <=> 5-O-(1-Carboxyvinyl)-3-phosphoshikimate. Phosphoenolpyruvate + Shikimate 3-phosphate <=> Orthophosphate + 5-O-(1-Carboxyvinyl)-3-phosphoshikimate (R03460, EC 2.5.1.19). Catalysed by cyclohexadieny/prephenate dehydrogenase / 3-phosphoshikimate 1-carboxyvinyltransferase: aroA (POS17_4386).
7. 5-O-(1-Carboxyvinyl)-3-phosphoshikimate <=> Chorismate. 5-O-(1-Carboxyvinyl)-3-phosphoshikimate <=> Chorismate + Orthophosphate (R01714, EC 4.2.3.5). Catalysed by chorismate synthase: aroC (POS17_4429).

[Tryptophan biosynthesis, chorismate => tryptophan (module M00023, complete in this genome)]
1. Chorismate <=> Anthranilate. Chorismate + Ammonia <=> Anthranilate + Pyruvate + H2O (R00985, EC 4.1.3.27). Catalysed by anthranilate synthase component I: POS17_5564; anthranilate synthase component II: POS17_5563. Alternatively: Chorismate + L-Glutamine <=> Anthranilate + Pyruvate + L-Glutamate (R00986, EC 4.1.3.27). Catalysed by anthranilate synthase component I: POS17_5564; anthranilate synthase component II: POS17_5563.
2. Anthranilate <=> N-(5-Phospho-D-ribosyl)anthranilate. N-(5-Phospho-D-ribosyl)anthranilate + Diphosphate <=> Anthranilate + 5-Phospho-alpha-D-ribose 1-diphosphate (R01073, EC 2.4.2.18). Catalysed by anthranilate phosphoribosyltransferase: trpD (POS17_5562).
3. N-(5-Phospho-D-ribosyl)anthranilate <=> 1-(2-Carboxyphenylamino)-1-deoxy-D-ribulose 5-phosphate (R03509, EC 5.3.1.24). Catalysed by phosphoribosylanthranilate isomerase: POS17_2035.
4. 1-(2-Carboxyphenylamino)-1-deoxy-D-ribulose 5-phosphate <=> Indoleglycerol phosphate. 1-(2-Carboxyphenylamino)-1-deoxy-D-ribulose 5-phosphate <=> Indoleglycerol phosphate + CO2 + H2O (R03508, EC 4.1.1.48). Catalysed by indole-3-glycerol phosphate synthase: trpC (POS17_5561).
5. Indoleglycerol phosphate <=> L-Tryptophan. L-Serine + Indoleglycerol phosphate <=> L-Tryptophan + D-Glyceraldehyde 3-phosphate + H2O (R02722, EC 4.2.1.20). Catalysed by tryptophan synthase alpha chain: trpA (POS17_0041); tryptophan synthase beta chain: POS17_0042.

[Threonine biosynthesis, aspartate => homoserine => threonine (module M00018, complete in this genome)]
1. L-Aspartate <=> 4-Phospho-L-aspartate. ATP + L-Aspartate <=> ADP + 4-Phospho-L-aspartate (R00480, EC 2.7.2.4). Catalysed by aspartate kinase: POS17_4571.
2. 4-Phospho-L-aspartate <=> L-Aspartate 4-semialdehyde. L-Aspartate 4-semialdehyde + Orthophosphate + NADP+ <=> 4-Phospho-L-aspartate + NADPH + H+ (R02291, EC 1.2.1.11). Catalysed by aspartate-semialdehyde dehydrogenase: POS17_2031.
3. L-Aspartate 4-semialdehyde <=> L-Homoserine. L-Homoserine + NAD+ <=> L-Aspartate 4-semialdehyde + NADH + H+ (R01773, EC 1.1.1.3). Catalysed by homoserine dehydrogenase: POS17_1100, POS17_3925. Alternatively: L-Homoserine + NADP+ <=> L-Aspartate 4-semialdehyde + NADPH + H+ (R01775, EC 1.1.1.3). Catalysed by homoserine dehydrogenase: POS17_1100, POS17_3925.
4. L-Homoserine <=> O-Phospho-L-homoserine. ATP + L-Homoserine <=> ADP + O-Phospho-L-homoserine (R01771, EC 2.7.1.39). Catalysed by phosphoserine / homoserine phosphotransferase: thrH (POS17_1862); homoserine kinase type II: POS17_0084.
5. O-Phospho-L-homoserine <=> L-Threonine. O-Phospho-L-homoserine + H2O <=> L-Threonine + Orthophosphate (R01466, EC 4.2.3.1). Catalysed by threonine synthase: thrC (POS17_1101), POS17_3931.

[Leucine biosynthesis, 2-oxoisovalerate => 2-oxoisocaproate (module M00432, complete in this genome)]
1. 3-Methyl-2-oxobutanoic acid + Acetyl-CoA <=> alpha-Isopropylmalate. alpha-Isopropylmalate + CoA <=> Acetyl-CoA + 3-Methyl-2-oxobutanoic acid + H2O (R01213, EC 2.3.3.13). Catalysed by 2-isopropylmalate synthase: Marme_0270 (POS17_3597), POS17_4925.
2. alpha-Isopropylmalate <=> (2R,3S)-3-Isopropylmalate. alpha-Isopropylmalate <=> 2-Isopropylmaleate + H2O (R03968, EC 4.2.1.33). Catalysed by 3-isopropylmalate/(R)-2-methylmalate dehydratase large subunit: leuC (POS17_2027); 3-isopropylmalate/(R)-2-methylmalate dehydratase small subunit: leuD (POS17_2028). Then: (2R,3S)-3-Isopropylmalate <=> 2-Isopropylmaleate + H2O (R04001, EC 4.2.1.33). Catalysed by 3-isopropylmalate/(R)-2-methylmalate dehydratase large subunit: leuC; 3-isopropylmalate/(R)-2-methylmalate dehydratase small subunit: leuD.
3. (2R,3S)-3-Isopropylmalate => 4-Methyl-2-oxopentanoate. (2R,3S)-3-Isopropylmalate + NAD+ <=> (2S)-2-Isopropyl-3-oxosuccinate + NADH + H+ (R04426, EC 1.1.1.85). Catalysed by 3-isopropylmalate dehydrogenase: POS17_2030. Then: 4-Methyl-2-oxopentanoate + CO2 <=> (2S)-2-Isopropyl-3-oxosuccinate (R01652). Non-enzymatic.

[dTDP-L-Rha biosynthesis, Glc-1P => dTDP-L-Rha (module M00793, complete in this genome)]
1. D-Glucose 1-phosphate <=> dTDP-glucose. dTTP + D-Glucose 1-phosphate <=> Diphosphate + dTDP-glucose (R02328, EC 2.7.7.24). Catalysed by glucose-1-phosphate thymidylyltransferase: rfbA1 (POS17_0311).
2. dTDP-glucose <=> dTDP-4-oxo-6-deoxy-D-glucose. dTDP-glucose <=> dTDP-4-oxo-6-deoxy-D-glucose + H2O (R06513, EC 4.2.1.46). Catalysed by dTDP-glucose 4,6-dehydratase: rfbB (POS17_0312).
3. dTDP-4-oxo-6-deoxy-D-glucose <=> dTDP-4-dehydro-beta-L-rhamnose (R06514, EC 5.1.3.13). Catalysed by dTDP-4-dehydrorhamnose 3,5-epimerase: POS17_0310, rfbC (POS17_1645).
4. dTDP-4-dehydro-beta-L-rhamnose <=> dTDP-L-rhamnose. dTDP-L-rhamnose + NADP+ <=> dTDP-4-dehydro-beta-L-rhamnose + NADPH + H+ (R02777, EC 1.1.1.133). Catalysed by dTDP-4-dehydrorhamnose reductase: rfbD (POS17_0309), POS17_4984, POS17_5483.

[Phenylalanine biosynthesis, chorismate => phenylpyruvate => phenylalanine (module M00024, complete in this genome)]
1. Chorismate <=> Prephenate (R01715, EC 5.4.99.5). Catalysed by chorismate mutase: POS17_0376; chorismate mutase / prephenate dehydratase: POS17_4388.
2. Prephenate <=> Phenylpyruvate. Prephenate <=> Phenylpyruvate + H2O + CO2 (R01373, EC 4.2.1.51, 4.2.1.91). Catalysed by cyclohexadienyl dehydratase: pheC (POS17_1504); chorismate mutase / prephenate dehydratase: POS17_4388.
3. Phenylpyruvate <=> L-Phenylalanine. L-Phenylalanine + 2-Oxoglutarate <=> Phenylpyruvate + L-Glutamate (R00694, EC 2.6.1.1, 2.6.1.57, 2.6.1.9). Catalysed by aspartate aminotransferase: POS17_2083; aspartate aminotransferase: POS17_1629; histidinol-phosphate aminotransferase: POS17_0936, hisC_2; aromatic-amino-acid transaminase: POS17_2015.

[Tyrosine biosynthesis, chorismate => arogenate => tyrosine (module M00040, complete in this genome)]
1. Chorismate <=> Prephenate. Reaction R01715 (POS17_0376, POS17_4388), as in step 1 of module M00024.
2. Prephenate <=> L-Arogenate. Oxaloacetate + L-Arogenate <=> L-Aspartate + Prephenate (R01731, EC 2.6.1.57). Catalysed by aromatic-amino-acid transaminase: POS17_2015.
3. L-Arogenate <=> L-Tyrosine. L-Arogenate + NAD+ <=> L-Tyrosine + CO2 + NADH + H+ (R00732, EC 1.3.1.43). Catalysed by cyclohexadieny/prephenate dehydrogenase / 3-phosphoshikimate 1-carboxyvinyltransferase: aroA.

[Cysteine biosynthesis, serine => cysteine (module M00021, complete in this genome)]
1. L-Serine <=> O-Acetyl-L-serine. L-Serine + Acetyl-CoA <=> O-Acetyl-L-serine + CoA (R00586, EC 2.3.1.30). Catalysed by serine O-acetyltransferase: POS17_0261, POS17_4946.
2. O-Acetyl-L-serine + Hydrogen sulfide <=> L-Cysteine. O-Acetyl-L-serine + Hydrogen sulfide <=> L-Cysteine + Acetate (R00897, EC 2.5.1.47). Catalysed by cysteine synthase: POS17_1307, POS17_1530.

[C5 isoprenoid biosynthesis, non-mevalonate pathway (module M00096, partly present)]
1. D-Glyceraldehyde 3-phosphate + Pyruvate <=> 1-Deoxy-D-xylulose 5-phosphate. Pyruvate + D-Glyceraldehyde 3-phosphate <=> 1-Deoxy-D-xylulose 5-phosphate + CO2 (R05636, EC 2.2.1.7). Catalysed by 1-deoxy-D-xylulose-5-phosphate synthase: POS17_5457.
2. 1-Deoxy-D-xylulose 5-phosphate <=> 2-C-Methyl-D-erythritol 4-phosphate. 2-C-Methyl-D-erythritol 4-phosphate + NADP+ <=> 1-Deoxy-D-xylulose 5-phosphate + NADPH + H+ (R05688, EC 1.1.1.267). Catalysed by 1-deoxy-D-xylulose-5-phosphate reductoisomerase: dxr (POS17_1186).
3. 2-C-Methyl-D-erythritol 4-phosphate <=> 4-(Cytidine 5'-diphospho)-2-C-methyl-D-erythritol. 2-C-Methyl-D-erythritol 4-phosphate + CTP <=> 4-(Cytidine 5'-diphospho)-2-C-methyl-D-erythritol + Diphosphate (R05633, EC 2.7.7.60). Catalysed by 2-C-methyl-D-erythritol 4-phosphate cytidylyltransferase: ispD (POS17_1203).
4. 4-(Cytidine 5'-diphospho)-2-C-methyl-D-erythritol <=> 2-Phospho-4-(cytidine 5'-diphospho)-2-C-methyl-D-erythritol. 4-(Cytidine 5'-diphospho)-2-C-methyl-D-erythritol + ATP <=> 2-Phospho-4-(cytidine 5'-diphospho)-2-C-methyl-D-erythritol + ADP (R05634, EC 2.7.1.148). Catalysed by 4-diphosphocytidyl-2-C-methyl-D-erythritol kinase: ipk (POS17_5126).
5. 2-Phospho-4-(cytidine 5'-diphospho)-2-C-methyl-D-erythritol <=> 2-C-Methyl-D-erythritol 2,4-cyclodiphosphate. 2-Phospho-4-(cytidine 5'-diphospho)-2-C-methyl-D-erythritol <=> 2-C-Methyl-D-erythritol 2,4-cyclodiphosphate + CMP (R05637, EC 4.6.1.12). Catalysed by 2-C-methyl-D-erythritol 2,4-cyclodiphosphate synthase: ispF (POS17_1207).
6. 2-C-Methyl-D-erythritol 2,4-cyclodiphosphate <=> 1-Hydroxy-2-methyl-2-butenyl 4-diphosphate. 2-C-Methyl-D-erythritol 2,4-cyclodiphosphate + 2 Reduced ferredoxin <=> 1-Hydroxy-2-methyl-2-butenyl 4-diphosphate + H2O + 2 Oxidized ferredoxin (R08689, EC 1.17.7.1). Catalysed by (E)-4-hydroxy-3-methylbut-2-enyl-diphosphate synthase: ispG (POS17_4933). Alternatively: 1-Hydroxy-2-methyl-2-butenyl 4-diphosphate + H2O + Oxidized flavodoxin <=> 2-C-Methyl-D-erythritol 2,4-cyclodiphosphate + Reduced flavodoxin (R10859, EC 1.17.7.3). Catalysed by (E)-4-hydroxy-3-methylbut-2-enyl-diphosphate synthase: ispG.
7. 1-Hydroxy-2-methyl-2-butenyl 4-diphosphate <=> Isopentenyl diphosphate. 1-Hydroxy-2-methyl-2-butenyl 4-diphosphate + 2 Reduced ferredoxin + 2 H+ <=> Isopentenyl diphosphate + 2 Oxidized ferredoxin + H2O (R05884, EC 1.17.7.4). Catalysed by 4-hydroxy-3-methylbut-2-en-1-yl diphosphate reductase: ispH (POS17_5281).
8. Isopentenyl diphosphate <=> Dimethylallyl diphosphate. Reaction R01123. No gene is listed for this step.

[Lysine biosynthesis, DAP aminotransferase pathway, aspartate => lysine (module M00527, partly present)]
1. L-Aspartate <=> 4-Phospho-L-aspartate. Reaction R00480 (POS17_4571), as in step 1 of module M00018.
2. 4-Phospho-L-aspartate <=> L-Aspartate 4-semialdehyde. Reaction R02291 (POS17_2031), as in step 2 of module M00018.
3. L-Aspartate 4-semialdehyde <=> (2S,4S)-4-Hydroxy-2,3,4,5-tetrahydrodipicolinate. L-Aspartate 4-semialdehyde + Pyruvate <=> (2S,4S)-4-Hydroxy-2,3,4,5-tetrahydrodipicolinate + H2O (R10147, EC 4.3.3.7). Catalysed by 4-hydroxy-tetrahydrodipicolinate synthase: POS17_1416, POS17_1476, dapA_2 (POS17_2743).
4. (2S,4S)-4-Hydroxy-2,3,4,5-tetrahydrodipicolinate <=> 2,3,4,5-Tetrahydrodipicolinate. 2,3,4,5-Tetrahydrodipicolinate + NAD+ + H2O <=> (2S,4S)-4-Hydroxy-2,3,4,5-tetrahydrodipicolinate + NADH + H+ (R04198, EC 1.17.1.8). Catalysed by 4-hydroxy-tetrahydrodipicolinate reductase: dapB (POS17_0830). Alternatively: 2,3,4,5-Tetrahydrodipicolinate + NADP+ + H2O <=> (2S,4S)-4-Hydroxy-2,3,4,5-tetrahydrodipicolinate + NADPH + H+ (R04199, EC 1.17.1.8). Catalysed by 4-hydroxy-tetrahydrodipicolinate reductase: dapB.
5. 2,3,4,5-Tetrahydrodipicolinate <=> LL-2,6-Diaminoheptanedioate. Reaction R07613. No gene is listed for this step.
6. LL-2,6-Diaminoheptanedioate <=> meso-2,6-Diaminoheptanedioate (R02735, EC 5.1.1.7). Catalysed by diaminopimelate epimerase: dapF_1 (POS17_2541), POS17_4131, dapF (POS17_5970).
7. meso-2,6-Diaminoheptanedioate <=> L-Lysine. meso-2,6-Diaminoheptanedioate <=> L-Lysine + CO2 (R00451, EC 4.1.1.20). Catalysed by diaminopimelate decarboxylase: lysA (POS17_2303), POS17_5969.

[Glyoxylate cycle (module M00012, partly present)]
1. Acetyl-CoA + Oxaloacetate <=> Citrate. Citrate + CoA <=> Acetyl-CoA + H2O + Oxaloacetate (R00351, EC 2.3.3.1, 2.3.3.5). Catalysed by citrate synthase: gltA (POS17_1734); 2-methylcitrate synthase: POS17_1869.
2. Citrate <=> cis-Aconitate. Citrate <=> cis-Aconitate + H2O (R01325, EC 4.2.1.3). Catalysed by aconitate hydratase: acnA (POS17_1950); aconitate hydratase 2 / 2-methylisocitrate dehydratase: POS17_2640.
3. cis-Aconitate <=> Isocitrate. Isocitrate <=> cis-Aconitate + H2O (R01900, EC 4.2.1.3). Catalysed by aconitate hydratase: acnA; aconitate hydratase 2 / 2-methylisocitrate dehydratase: POS17_2640.
4. Isocitrate <=> Glyoxylate. Isocitrate <=> Succinate + Glyoxylate (R00479, EC 4.1.3.1). Catalysed by isocitrate/methylisocitrate lyase: POS17_4017.
5. Acetyl-CoA + Glyoxylate <=> (S)-Malate. (S)-Malate + CoA <=> Acetyl-CoA + H2O + Glyoxylate (R00472, EC 2.3.3.9). Catalysed by malate synthase: POS17_5630.
6. (S)-Malate <=> Oxaloacetate. Reaction R00342. No gene is listed for this step.

[Trehalose biosynthesis, D-glucose-1P => trehalose (module M00565, partly present)]
1. D-Glucose 1-phosphate <=> ADP-glucose. Reaction R00948. No gene is listed for this step.
2. ADP-glucose <=> Amylose. ADP-glucose + Amylose <=> ADP + Amylose (R02421, EC 2.4.1.21). Catalysed by starch synthase: glgA (POS17_3190).
3. Amylose <=> Starch (R02110, EC 2.4.1.18). Catalysed by 1,4-alpha-glucan branching enzyme: glgB (POS17_3202).
4. Starch <=> Maltodextrin. Starch + n H2O <=> (n+1) Maltodextrin (R11261, EC 3.2.1.68). Catalysed by isoamylase: glgX (POS17_3195).
5. Maltodextrin <=> 1-alpha-D-[(1->4)-alpha-D-Glucosyl](n-1)-alpha-D-glucopyranoside (R01824, EC 5.4.99.15). Catalysed by (1->4)-alpha-D-glucan 1-alpha-D-glucosylmutase: POS17_3193.
